Pyruvate metabolism in an organism or community that the file does not name
Subsystem of Model Exported from COBRA Toolbox (emilpaulitz/PCM), a genome-scale metabolic model of an organism or community that the file does not name. It holds 17 reactions and 30 genes.

1. (S)-Malate:NADP+ oxidoreductase(oxaloacetate-decarboxylating), EC 1.1.1.40
   NADP+ + Malate -> NADPH + CO2, carbon dioxide + Pyruvate  (chloroplast)
   Genes: IHE45_17G036900

2. pyruvate:pyruvate acetaldehydetransferase (decarboxylating);, EC 2.2.1.6
   2 Pyruvate + H+, proton -> CO2, carbon dioxide + 2-Acetolactate  (chloroplast)
   Genes: IHE45_05G169300

3. ATP:pyruvate,phosphate phosphotransferase, EC 2.7.9.1
   Adenosine 5-triphosphate + Orthophosphate + Pyruvate -> Diphosphate, Pyrophosphate + Adenosine 5-monophosphate + Phosphoenolpyruvate + H+, proton  (chloroplast)
   Genes: lcl_JAFBII010000007.1_prot_KAH7676833.1_624

4. acetyl adenylate:CoA acetyltransferase, EC 6.2.1.1
   CoA + Acetyl adenylate <-> Adenosine 5-monophosphate + [FA0705] CoA 2:0 [Acetyl coenzyme A] + 2 H+, proton  (chloroplast)
   Genes: lcl_JAFBII010000005.1_prot_KAH7683404.1_2867

5. acetyl-CoA:3-methyl-2-oxobutanoate C-acetyltransferase (thioester-hydrolysing, carboxymethyl-forming);, EC 2.3.3.13
   H2O, water + [FA0705] CoA 2:0 [Acetyl coenzyme A] + 3-Methyl-2-oxobutanoate -> CoA + H+, proton + alpha-Isopropylmalate  (chloroplast)
   Genes: IHE45_06G049700

6. oxaloacetate carboxy-lyase (pyruvate-forming), EC 1.1.1.40, 4.1.1.112
   Oxaloacetate + H+, proton -> CO2, carbon dioxide + Pyruvate  (chloroplast)
   Genes: IHE45_17G036900

7. ATP:pyruvate,water phosphotransferase, EC 2.7.9.2
   H2O, water + Adenosine 5-triphosphate + Pyruvate -> Orthophosphate + Adenosine 5-monophosphate + Phosphoenolpyruvate + 2 H+, proton  (chloroplast)
   Genes: GRMZM2G412611_T01.CDS
   Note: Evidence and GPR from Uniprot or BRENDA

8. NTP:pyruvate O2-phosphotransferase, EC 2.7.1.40
   Phosphoenolpyruvate + 2 H+, proton + NDP -> Pyruvate + Nucleoside triphosphate  (chloroplast)
   Genes: (At1g32440 and lcl_JAFBII010000015.1_prot_KAH7661404.1_851) or (lcl_JAFBII010000015.1_prot_KAH7661404.1_851 and At5g52920)

9. pyruvate:carbon-dioxide ligase (ADP-forming), EC 6.4.1.1
   Adenosine 5-triphosphate + Pyruvate + Bicarbonate -> Adenosine 5-diphosphate + Orthophosphate + Oxaloacetate + H+, proton  (chloroplast)
   Genes: Potri.010G183200 or Potri.008G074100
   Note: Evidence and GPR from Uniprot or BRENDA

10. (S)-malate:NADP+ oxidoreductase, EC 1.1.1.82
   NADP+ + Malate <-> NADPH + Oxaloacetate + H+, proton  (chloroplast)
   Genes: IHE45_01G014400

11. ATP:acetate adenylyltransferase, EC 6.2.1.1
   Adenosine 5-triphosphate + Acetate + 2 H+, proton <-> Diphosphate, Pyrophosphate + Acetyl adenylate  (chloroplast)
   Genes: lcl_JAFBII010000005.1_prot_KAH7683404.1_2867

12. enzyme N6-(dihydrolipoyl)lysine:NAD+ oxidoreductase, EC 1.8.1.4
   NAD+ + Enzyme N6-(dihydrolipoyl)lysine <-> NADH + H+, proton + Enzyme N6-(lipoyl)lysine  (chloroplast)
   Genes: lcl_JAFBII010000010.1_prot_KAH7670968.1_910 and lcl_JAFBII010000006.1_prot_KAH7678590.1_95 and At2g35370 and At4g33010

13. (R)-S-Lactoylglutathione methylglyoxal-lyase (isomerizing), EC 4.4.1.5
   (R)-S-Lactoylglutathione <-> Glutathione + H+, proton + Methylglyoxal  (chloroplast)
   Genes: IHE45_02G048100 or IHE45_17G045600

14. acetyl-CoA:acetyl-CoA C-acetyltransferase, EC 2.3.1.16, 2.3.1.9
   2 [FA0705] CoA 2:0 [Acetyl coenzyme A] + 4 H+, proton <-> CoA + Acetoacetyl-CoA  (chloroplast)
   Genes: lcl_JAFBII010000005.1_prot_KAH7684135.1_3598 or lcl_JAFBII010000016.1_prot_KAH7660204.1_1274 or lcl_JAFBII010000016.1_prot_KAH7660205.1_1275 or lcl_JAFBII010000016.1_prot_KAH7660206.1_1273
   Note: Evidence and GPR from Uniprot or BRENDA

15. (S)-lactate:NAD+ oxidoreductase, EC 1.1.1.27
   NAD+ + (S)-Lactate <-> NADH + Pyruvate + 2 H+, proton  (chloroplast)
   Genes: Potri.003G111200 or Potri.001G122400
   Note: Evidence and GPR from Uniprot or BRENDA

16. 2-(alpha-Hydroxyethyl)thiamine diphosphate:lipoamide, EC 1.2.4.1
   2-(alpha-Hydroxyethyl)thiamine diphosphate + Enzyme N6-(lipoyl)lysine <-> ThPP, Thiamine pyrophosphate + (R)-N6-(S8-acetyldihydrolipoyl)-L-lysine residue  (chloroplast)
   Genes: IHE45_01G071500 or IHE45_04G126900 or IHE45_15G048600 or lcl_JAFBII010000001.1_prot_KAH7692507.1_1056 or lcl_JAFBII010000004.1_prot_KAH7686780.1_2009 or lcl_JAFBII010000015.1_prot_KAH7661208.1_655

17. acetaldehyde:NADP+ oxidoreductase, EC 1.2.1.4, 1.2.1.5
   H2O, water + NADP+ + Acetaldehyde -> NADPH + Acetate + 2 H+, proton  (chloroplast)
   Note: Imported from aragem model, gpr from Uniprot